AGORA2 Escherichia coli C844 97: Pentose phosphate pathway
Organism: Escherichia coli C844 97
30 reactions and 41 genes.

reaction | equation | compartment | EC | gene rule | PMID
5-dehydro-D-gluconate reductase | 5-Dehydro-D-gluconate + H+ + NADPH <=> D-gluconate + NADP+ | cytosol | 1.1.1.69 | - | -
Gluconate dehydratase | D-gluconate => 2-Dehydro-3-deoxy-D-gluconate + H2O | cytosol | 4.2.1.39 | WP_001273783.1 | -
gluconokinase | ATP + D-gluconate => 6-Phospho-D-gluconate + ADP + H+ | cytosol | 2.7.1.12 | (ECC84497_RS16505 or WP_000108337.1) or (WP_000108337.1 or ECC84497_RS16505) | -
6-phosphogluconate dehydratase | 6-Phospho-D-gluconate => 2-Dehydro-3-deoxy-D-gluconate 6-phosphate + H2O | cytosol | 4.2.1.12 | 1126932.3.1407_2.peg | -
2-dehydro-3-deoxy-phosphogluconate aldolase | 2-Dehydro-3-deoxy-D-gluconate 6-phosphate => Glyceraldehyde 3-phosphate + Pyruvate | cytosol | 4.1.2.14 | - | -
2-Deoxy-D-ribose-5-phosphate acetaldehyde-lyase | 2-deoxy-D-ribose 5-phosphate(2-) <=> Acetaldehyde + Glyceraldehyde 3-phosphate | cytosol | 4.1.2.4 | ECC84497_RS09115 | -
Transaldolase | Glyceraldehyde 3-phosphate + Sedoheptulose 7-phosphate <=> D-Erythrose 4-phosphate + D-Fructose 6-phosphate | cytosol | 2.2.1.2 | 1126932.3.1734_41.peg or 1126932.3.2247_41.peg or 1126932.3.4307_41.peg or 1126932.3.914_41.peg | -
Sedoheptulose 1,7-bisphosphate D-glyceraldehyde-3-phosphate-lyase | Sedoheptulose 1,7-bisphosphate <=> Dihydroxyacetone phosphate + D-Erythrose 4-phosphate | cytosol | 4.1.2.13 | ECC84497_RS14755 or ECC84497_RS19775 or WP_000440772.1 | -
Transketolase | D-Erythrose 4-phosphate + D-xylulose 5-phosphate(2-) <=> D-Fructose 6-phosphate + Glyceraldehyde 3-phosphate | cytosol | 2.2.1.1 | 1126932.3.2246_42.peg or 1126932.3.2863_42.peg | -
D-xylulose-5-phosphate:thiamin diphosphate glycolaldehydetransferase | H+ + Thiamine diphosphate + D-xylulose 5-phosphate(2-) <=> alpha,beta-Dihydroxyethyl-ThDP + Glyceraldehyde 3-phosphate | cytosol | - | WP_000006816.1 | -
Transketolase | alpha-D-Ribose 5-phosphate + D-xylulose 5-phosphate(2-) <=> Glyceraldehyde 3-phosphate + Sedoheptulose 7-phosphate | cytosol | 2.2.1.1 | 1126932.3.2246_42.peg or 1126932.3.2863_42.peg | -
ATPSedoheptulose 7-phosphate 1-phosphotransferase | ATP + Sedoheptulose 7-phosphate => ADP + H+ + Sedoheptulose 1,7-bisphosphate | cytosol | 2.7.1.11 | ECC84497_RS22300 | -
Phosphogluconate Dehydrogenase | 6-Phospho-D-gluconate + NADP+ => CO2 + NADPH + D-ribulose 5-phosphate(2-) | cytosol | 1.1.1.351, 1.1.1.44 | 1126932.3.4470_18.peg | -
Ribulose 5-Phosphate 3-Epimerase | D-ribulose 5-phosphate(2-) <=> D-xylulose 5-phosphate(2-) | cytosol | 5.1.3.1 | WP_000816280.1 or ECC84497_RS16775 | -
Ribose-5-Phosphate Isomerase | alpha-D-Ribose 5-phosphate <=> D-ribulose 5-phosphate(2-) | cytosol | 5.3.1.6 | 1126932.3.3630_40.peg | -
Deoxyribokinase | ATP + 2-deoxy-D-ribose => 2-deoxy-D-ribose 5-phosphate(2-) + ADP + H+ | cytosol | 2.7.1.15 | WP_001346606.1 or ECC84497_RS01725 or WP_000196714.1 | -
2-Deoxy-D-Ribose 1-Phosphate 1, 5-Phosphomutase Ec:5.4.2.7 | 2-Deoxy-D-ribose 1-phosphate <=> 2-deoxy-D-ribose 5-phosphate(2-) | cytosol | 5.4.2.7 | (ECC84497_RS09105 or WP_000090650.1 or WP_000816471.1) or ECC84497_RS18840 | -
glucose 6-phosphate dehydrogenase | D-Glucose 6-phosphate + NADP+ => 6-phospho-D-glucono-1,5-lactone + H+ + NADPH | cytosol | - | ECC84497_RS07245 or WP_000301727.1 | -
6-Phosphogluconolactonase | 6-phospho-D-glucono-1,5-lactone + H2O => 6-Phospho-D-gluconate + H+ | cytosol | 3.1.1.31 | 1126932.3.4251_32.peg | -
Glucose dehydrogenase (ubiquinone-8 as acceptor), periplasmatic | D-glucose [periplasm] + H2O [periplasm] + Ubiquinone-8 [cytosol] => D-gluconate [periplasm] + H+ [periplasm] + Ubiquinol-8 [cytosol] | several | - | - | -
beta-D-Glucose:quinone 1-oxoreductase (menaquinone) | beta D-glucose + Menaquinone 8 <=> Gluconolactone + Menaquinol 8 | cytosol | - | 1126932.3.1961_17.peg | -
beta-D-Glucose:quinone 1-oxoreductase (ubiquinone), irreversible | beta D-glucose + Ubiquinone-8 => Gluconolactone + Ubiquinol-8 | cytosol | - | 1126932.3.1961_17.peg | -
ATP:Sedoheptulose 1-Phosphotransferase | Sedoheptulose + ATP <=> Sedoheptulose 1-phosphate + ADP + H+ | cytosol | 2.7.1.3 | ECC84497_RS21115 | -
L-idonate 5-dehydrogenase | 5-Dehydro-D-gluconate + H+ + NADH <=> L-Idonate + NAD+ | cytosol | 1.1.1.264 | - | -
Phosphopentomutase | alpha-D-Ribose 1-phosphate <=> alpha-D-Ribose 5-phosphate | cytosol | 5.4.2.-, 5.4.2.2, 5.4.2.7 | (WP_000090650.1 or ECC84497_RS09105 or WP_000816471.1) or (ECC84497_RS00870 or WP_000775769.1) or ECC84497_RS18840 | -
Phosphoribosylpyrophosphate Synthetase | ATP + alpha-D-Ribose 5-phosphate <=> AMP + H+ + 5-Phospho-alpha-D-ribose 1-diphosphate | cytosol | 2.7.6.1 | ECC84497_RS06095 or WP_001298109.1 | -
Ribokinase | ATP + D-ribose => ADP + H+ + alpha-D-Ribose 5-phosphate | cytosol | 2.7.1.15 | WP_000196714.1 or WP_001346606.1 or ECC84497_RS01725 | -
D-Ribulokinase | ATP + D-ribulose => ADP + H+ + D-ribulose 5-phosphate(2-) | cytosol | 2.7.1.47 | (WP_000951862.1 or ECC84497_RS10425) or (ECC84497_RS19810 or WP_001195617.1) | -
L-ribulokinase (L-ribulose) | ATP + L-Ribulose => ADP + H+ + L-Ribulose 5-phosphate | cytosol | 2.7.1.16 | WP_000951862.1 or ECC84497_RS10425 | -
Xylulokinase | ATP + D-xylulose => ADP + H+ + D-xylulose 5-phosphate(2-) | cytosol | 2.7.1.17 | ECC84497_RS02895 | -